One subsystem of AGORA2 Staphylococcus aureus M0998, a genome-scale metabolic model of Staphylococcus aureus M0998, version 2.01: 11 reactions and 10 genes.

1. acyl-carrier protein synthase, EC 2.7.8.7
   apoprotein + CoA → acyl carrier protein + H+ + adenosine 3,5-bismonophosphate(4-)  (cytosol)
   Genes: U3W_RS12145

2. 3-methyl-2-oxobutanoate hydroxymethyltransferase, EC 2.1.2.11
   3-methyl-2-oxobutanoate + H2O + 5,10-Methylenetetrahydrofolate → 2-Dehydropantoate + 5,6,7,8-Tetrahydrofolate  (cytosol)
   Genes: 1158705.3.2108.peg

3. 2-dehydropantoate 2-reductase, EC 1.1.1.169
   2-Dehydropantoate + H+ + NADPH → NADP+ + (R)-Pantoate  (cytosol)
   Genes: 1158705.3.1955.peg or 1158705.3.2109.peg

4. pantothenate synthase, EC 6.3.2.1
   beta-alanine + ATP + (R)-Pantoate → AMP + H+ + (R)-Pantothenate + Diphosphate  (cytosol)
   Genes: 1158705.3.2107.peg

5. Pantothenate Kinase, EC 2.7.1.33
   ATP + (R)-Pantothenate → D-4-Phosphopantothenate + ADP + H+  (cytosol)
   Genes: 1158705.3.1646_8.peg

6. Phosphopantothenate-Cysteine Ligase, EC 6.3.2.-, 6.3.2.5
   D-4-Phosphopantothenate + ATP + L-cysteine → N-((R)-4-Phosphopantothenoyl)-L-cysteine + AMP + H+ + Diphosphate  (cytosol)
   Genes: U3W_RS07655

7. Phosphopantothenoylcysteine Decarboxylase, EC 4.1.1.36
   N-((R)-4-Phosphopantothenoyl)-L-cysteine + H+ → CO2 + Pantetheine 4-phosphate  (cytosol)
   Genes: 1158705.3.706.peg

8. Phosphopantetheine Adenylyltransferase (Ec 2.7.7.3)
   ATP + H+ + Pantetheine 4-phosphate → Dephospho-CoA + Diphosphate  (cytosol)
   Genes: 1158705.3.615_15.peg

9. Dephospho Coenzyme A Kinase, EC 2.7.1.24
   ATP + Dephospho-CoA → ADP + CoA + H+  (cytosol)
   Genes: 1158705.3.1185_12.peg

10. ATP:Pantothenate 4-Phosphotransferase, EC 2.7.1.33
   ATP + pantetheine ⇌ ADP + H+ + Pantetheine 4-phosphate  (cytosol)
   Genes: 1158705.3.1646_8.peg

11. (R)-4-Phosphopantothenate:L-Cysteine Ligase Ec:6.3.2.5
   D-4-Phosphopantothenate + CTP + L-cysteine → N-((R)-4-Phosphopantothenoyl)-L-cysteine + CMP + H+ + Diphosphate  (cytosol)
   Genes: 1158705.3.706.peg

Subsystem: CoA synthesis